Pyruvate metabolism - Escherichia coli O9 HS (commensal)
KEGG pathway ecx00620
Organism: Escherichia coli O9 HS (commensal) (Prokaryotes > Bacteria > Enterobacteria > Escherichia)
Genes are placed on KEGG's reference pathway by orthology. The organism may not use every step.
Class: Metabolism > Carbohydrate metabolism

## Pyruvate oxidation, pyruvate => acetyl-CoA (module M00307, complete in this genome)
1. Pyruvate + Thiamin diphosphate => 2-(alpha-Hydroxyethyl)thiamine diphosphate. Pyruvate + Thiamin diphosphate <=> 2-(alpha-Hydroxyethyl)thiamine diphosphate + CO2 (R00014, EC 1.2.4.1). Catalysed by pyruvate dehydrogenase E1 component: aceE (EcHS_A0118).
2. 2-(alpha-Hydroxyethyl)thiamine diphosphate + Enzyme N6-(lipoyl)lysine <=> [Dihydrolipoyllysine-residue acetyltransferase] S-acetyldihydrolipoyllysine + Thiamin diphosphate (R03270, EC 1.2.4.1). Catalysed by pyruvate dehydrogenase E1 component: aceE.
3. [Dihydrolipoyllysine-residue acetyltransferase] S-acetyldihydrolipoyllysine <=> Acetyl-CoA + Enzyme N6-(dihydrolipoyl)lysine. Acetyl-CoA + Enzyme N6-(dihydrolipoyl)lysine <=> CoA + [Dihydrolipoyllysine-residue acetyltransferase] S-acetyldihydrolipoyllysine (R02569, EC 2.3.1.12). Catalysed by pyruvate dehydrogenase E2 component (dihydrolipoyllysine-residue acetyltransferase): aceF (EcHS_A0119).
- Alternative to steps 1-3: Pyruvate => Acetyl-CoA. Pyruvate + CoA + NAD+ <=> Acetyl-CoA + CO2 + NADH + H+ (R00209, EC 1.2.1.104). Catalysed by pyruvate dehydrogenase E1 component: aceE; dihydrolipoyl dehydrogenase: lpdA (EcHS_A0120); pyruvate dehydrogenase E2 component (dihydrolipoyllysine-residue acetyltransferase): aceF. Alternatively: 2 Reduced ferredoxin + Acetyl-CoA + CO2 + 2 H+ <=> 2 Oxidized ferredoxin + Pyruvate + CoA (R01196, EC 1.2.7.1). Catalysed by pyruvate-ferredoxin/flavodoxin oxidoreductase: ydbK (EcHS_A1464). Alternatively: Pyruvate + CoA + Oxidized flavodoxin <=> Acetyl-CoA + CO2 + Reduced flavodoxin (R10866, EC 1.2.8.1). Catalysed by pyruvate-ferredoxin/flavodoxin oxidoreductase: ydbK.
4. Enzyme N6-(dihydrolipoyl)lysine <=> Enzyme N6-(lipoyl)lysine. Enzyme N6-(dihydrolipoyl)lysine + NAD+ <=> Enzyme N6-(lipoyl)lysine + NADH + H+ (R07618, EC 1.8.1.4). Catalysed by dihydrolipoyl dehydrogenase: lpdA.

## Phosphate acetyltransferase-acetate kinase pathway, acetyl-CoA => acetate (module M00579, complete in this genome)
1. Acetyl-CoA <=> Acetyl phosphate. Acetyl-CoA + Orthophosphate <=> CoA + Acetyl phosphate (R00230, EC 2.3.1.8). Catalysed by phosphotransacetylase: pta2 (EcHS_A2587); phosphate acetyltransferase: pta1 (EcHS_A2447).
2. Acetyl phosphate <=> Acetate. ATP + Acetate <=> ADP + Acetyl phosphate (R00315, EC 2.7.2.1). Catalysed by acetate kinase: ackA (EcHS_A2446).

## CAM (Crassulacean acid metabolism), dark (module M00168, complete in this genome)
1. Phosphoenolpyruvate + CO2 => Oxaloacetate. Orthophosphate + Oxaloacetate <=> H2O + Phosphoenolpyruvate + CO2 (R00345, EC 4.1.1.31). Catalysed by phosphoenolpyruvate carboxylase: ppc (EcHS_A4190).
2. Oxaloacetate <=> (S)-Malate. (S)-Malate + NAD+ <=> Oxaloacetate + NADH + H+ (R00342, EC 1.1.1.37). Catalysed by malate dehydrogenase: mdh (EcHS_A3425).

## Further reactions
- (S)-Malate <=> Pyruvate + CO2. (S)-Malate + NADP+ <=> Pyruvate + CO2 + NADPH + H+ (R00216, EC 1.1.1.40). Catalysed by malate dehydrogenase (oxaloacetate-decarboxylating)(NADP+): maeB (EcHS_A2592).
- Pyruvate <=> Phosphoenolpyruvate. ATP + Pyruvate + H2O <=> AMP + Phosphoenolpyruvate + Orthophosphate (R00199, EC 2.7.9.2). Catalysed by pyruvate, water dikinase: ppsA (EcHS_A1781).
- Phosphoenolpyruvate => Pyruvate. ATP + Pyruvate <=> ADP + Phosphoenolpyruvate (R00200, EC 2.7.1.40). Catalysed by pyruvate kinase: pykF (EcHS_A1757), pykA (EcHS_A1947).
- Acetyl-CoA + Formate <=> Pyruvate. Acetyl-CoA + Formate <=> CoA + Pyruvate (R00212, EC 2.3.1.54). Catalysed by formate C-acetyltransferase: pflB1 (EcHS_A3302), pflB2 (EcHS_A1009).
- Acetate <=> Acetyl adenylate. ATP + Acetate <=> Diphosphate + Acetyl adenylate (R00316, EC 6.2.1.1). Catalysed by acetyl-CoA synthetase: acsA (EcHS_A4314).
- Acetyl adenylate <=> Acetyl-CoA. Acetyl adenylate + CoA <=> AMP + Acetyl-CoA (R00236, EC 6.2.1.1). Catalysed by acetyl-CoA synthetase: acsA.
- Acetyl-CoA => Acetoacetyl-CoA. 2 Acetyl-CoA <=> CoA + Acetoacetyl-CoA (R00238, EC 2.3.1.9). Catalysed by acetyl-CoA C-acetyltransferase: atoB (EcHS_A2365), EcHS_A2991.
- Acetyl-CoA => (S)-Malate. (S)-Malate + CoA <=> Acetyl-CoA + H2O + Glyoxylate (R00472, EC 2.3.3.9). Catalysed by malate synthase: aceB (EcHS_A4248), glcB (EcHS_A3148).
- (S)-Malate <=> Pyruvate. (S)-Malate + NAD+ <=> Pyruvate + CO2 + NADH + H+ (R00214, EC 1.1.1.38). Catalysed by malate dehydrogenase (oxaloacetate-decarboxylating): sfcA (EcHS_A1564).
- Pyruvate => Acetate. Pyruvate + Ubiquinone + H2O <=> Acetate + Ubiquinol + CO2 (R03145, EC 1.2.5.1). Catalysed by pyruvate dehydrogenase (quinone): poxB (EcHS_A0975).
- Acetyl-CoA => Malonyl-CoA. ATP + Acetyl-CoA + HCO3- <=> ADP + Orthophosphate + Malonyl-CoA (R00742, EC 6.4.1.2). Catalysed by acetyl-CoA carboxylase, biotin carboxylase subunit: accC (EcHS_A3448); acetyl-CoA carboxylase carboxyl transferase subunit alpha: accA (EcHS_A0187); acetyl-CoA carboxylase carboxyl transferase subunit beta: accD (EcHS_A2467); acetyl-CoA carboxylase biotin carboxyl carrier protein: accB (EcHS_A3447).
- Acetyl-CoA <=> Acetate. Acetyl-CoA + Propanoate <=> Acetate + Propanoyl-CoA (R00928, EC 2.8.3.1). Catalysed by propionate CoA-transferase: EcHS_A4451.
- Acetyl-CoA => alpha-Isopropylmalate. alpha-Isopropylmalate + CoA <=> Acetyl-CoA + 3-Methyl-2-oxobutanoic acid + H2O (R01213, EC 2.3.3.13). Catalysed by 2-isopropylmalate synthase: leuA (EcHS_A0079).
- Pyruvate <=> (R)-Lactate. (R)-Lactate + Quinone <=> Pyruvate + Hydroquinone (R11591, EC 1.1.5.12). Catalysed by D-lactate dehydrogenase (quinone): dld (EcHS_A2268).
- (R)-Lactate <=> Pyruvate. (R)-Lactate + NAD+ <=> Pyruvate + NADH + H+ (R00704, EC 1.1.1.28). Catalysed by D-lactate dehydrogenase (quinone): dld; D-lactate dehydrogenase: idhA (EcHS_A1467).
- Oxaloacetate <=> Phosphoenolpyruvate. ATP + Oxaloacetate <=> ADP + Phosphoenolpyruvate + CO2 (R00341, EC 4.1.1.49). Catalysed by phosphoenolpyruvate carboxykinase (ATP): pckA (EcHS_A3600).
- Phosphoenolpyruvate => Pyruvate. Nucleoside triphosphate + Pyruvate <=> NDP + Phosphoenolpyruvate (R02320, EC 2.7.1.40). Catalysed by pyruvate kinase: pykF, pykA.
- (S)-Malate <=> Fumarate. (S)-Malate <=> Fumarate + H2O (R01082, EC 4.2.1.2). Catalysed by fumarate hydratase D: EcHS_A1756; fumarate hydratase, class I: fumA (EcHS_A1687), fumB (EcHS_A4363); fumarate hydratase, class II: fumC (EcHS_A1686); fumarate hydratase E: EcHS_A3087.
- Fumarate => Succinate. Quinone + Succinate <=> Hydroquinone + Fumarate (R02164, EC 1.3.5.1). Catalysed by succinate dehydrogenase flavoprotein subunit: frdA (EcHS_A4398); succinate dehydrogenase iron-sulfur subunit: frdB (EcHS_A4397); succinate dehydrogenase subunit C: frdC (EcHS_A4396); succinate dehydrogenase subunit D: frdD (EcHS_A4395).
- (S)-Malate <=> Oxaloacetate. (S)-Malate + FAD <=> Oxaloacetate + FADH2 (R01257, EC 1.1.5.4). Catalysed by malate dehydrogenase (quinone): mqo (EcHS_A2349).
- (S)-Lactate => Pyruvate. (S)-Lactate + 2 Ferricytochrome c <=> Pyruvate + 2 Ferrocytochrome c + 2 H+ (R00196, EC 1.1.2.3). Catalysed by L-lactate dehydrogenase (cytochrome): lldD (EcHS_A3817).
- Ethanol <=> Acetaldehyde. Ethanol + NADP+ <=> Acetaldehyde + NADPH + H+ (R00746, EC 1.1.1.2). Catalysed by alcohol/geraniol dehydrogenase (NADP+): EcHS_A4525; alcohol dehydrogenase (NADP+): EcHS_A0390.
- Acetaldehyde <=> Acetyl-CoA. Acetaldehyde + CoA + NAD+ <=> Acetyl-CoA + NADH + H+ (R00228, EC 1.2.1.10). Catalysed by aldehyde dehydrogenase: eutE (EcHS_A2584); acetaldehyde dehydrogenase / alcohol dehydrogenase: adhE (EcHS_A1350); acetaldehyde dehydrogenase: mhpF (EcHS_A0415).
- Acetaldehyde <=> Acetate. Acetaldehyde + NADP+ + H2O <=> Acetate + NADPH + H+ (R00711, EC 1.2.1.-). Catalysed by aldehyde dehydrogenase: aldB (EcHS_A3793).
- Ethanol <=> Acetaldehyde. Ethanol + NAD+ <=> Acetaldehyde + NADH + H+ (R00754, EC 1.1.1.1). Catalysed by S-(hydroxymethyl)glutathione dehydrogenase / alcohol dehydrogenase: adhC (EcHS_A0421); alcohol dehydrogenase: eutG (EcHS_A2582); acetaldehyde dehydrogenase / alcohol dehydrogenase: adhE; alcohol dehydrogenase, propanol-preferring: EcHS_A1563; alcohol dehydrogenase: adhB (EcHS_A3794).
- (R)-S-Lactoylglutathione => (R)-Lactate. (R)-S-Lactoylglutathione + H2O <=> Glutathione + (R)-Lactate (R01736, EC 3.1.2.6). Catalysed by hydroxyacylglutathione hydrolase: gloB (EcHS_A0216), EcHS_A1034.
- (R)-Lactaldehyde <=> Methylglyoxal. (R)-Lactaldehyde + NAD+ <=> Methylglyoxal + NADH + H+ (R02527, EC 1.1.1.79). Catalysed by glyoxylate/hydroxypyruvate reductase: EcHS_A1151.
- Methylglyoxal => Pyruvate. Methylglyoxal + NAD+ + H2O <=> Pyruvate + NADH + H+ (R00203, EC 1.2.1.22). Catalysed by lactaldehyde dehydrogenase / glycolaldehyde dehydrogenase: aldA (EcHS_A1498).
- (S)-Lactaldehyde => (S)-Lactate. (S)-Lactaldehyde + NAD+ + H2O <=> (S)-Lactate + NADH + H+ (R01446, EC 1.2.1.22). Catalysed by lactaldehyde dehydrogenase / glycolaldehyde dehydrogenase: aldA.
- Methylglyoxal => (R)-Lactate. (R)-Lactate <=> Methylglyoxal + H2O (R09796, EC 4.2.1.130). Catalysed by D-lactate dehydratase / protein deglycase: hchA (EcHS_A2068).
- (R)-S-Lactoylglutathione <=> Methylglyoxal. (R)-S-Lactoylglutathione <=> Glutathione + Methylglyoxal (R02530, EC 4.4.1.5). Catalysed by lactoylglutathione lyase: gloA (EcHS_A1728).

## Other genes on the map
- tkrA (EcHS_A3754): 2-ketogluconate reductase [K00090; EC 1.1.1.79, 1.1.1.81, 1.1.1.215]

## Compounds on the reference map, across all species
Pyruvate; Acetyl-CoA; Acetate; Oxaloacetate; Succinate; Formate; Thiamin diphosphate; Phosphoenolpyruvate; Malonyl-CoA; Acetaldehyde; Fumarate; (S)-Malate; (S)-Lactate; Acetyl phosphate; (R)-Lactate; Acetoacetyl-CoA; (S)-Lactaldehyde; Ethanol; Methylglyoxal; (R)-Lactaldehyde; (R)-2-Hydroxybutane-1,2,4-tricarboxylate; (R)-2-Ethylmalate; alpha-Isopropylmalate; Acetylenedicarboxylate; (R)-S-Lactoylglutathione; 2-Hydroxyethylenedicarboxylate; 2-(alpha-Hydroxyethyl)thiamine diphosphate; Acetyl adenylate; 2-Propylmalate; Enzyme N6-(lipoyl)lysine; Enzyme N6-(dihydrolipoyl)lysine; [Dihydrolipoyllysine-residue acetyltransferase] S-acetyldihydrolipoyllysine

## Modules complete in this genome
- Phosphate acetyltransferase-acetate kinase pathway, acetyl-CoA => acetate (M00579)
- CAM (Crassulacean acid metabolism), dark (M00168)
- Pyruvate oxidation, pyruvate => acetyl-CoA (M00307)

## Related pathways
- Glycolysis / Gluconeogenesis; Citrate cycle (TCA cycle); Fatty acid biosynthesis; Alanine, aspartate and glutamate metabolism; Glycine, serine and threonine metabolism; Valine, leucine and isoleucine biosynthesis; Lysine biosynthesis; Glyoxylate and dicarboxylate metabolism; Propanoate metabolism; Butanoate metabolism; Nicotinate and nicotinamide metabolism
